One subsystem of AGORA2 Clostridium beijerinckii NCIMB 8052, a genome-scale metabolic model of Clostridium beijerinckii NCIMB 8052, version 2.01: 100 reactions and 23 genes.

reaction | equation | compartment | EC | gene rule | PMID
3-oxoacyl-[acyl-carrier-protein] synthase (n-C10:0) | H+ + Malonyl-[acyl-carrier protein] + Octanoyl-ACP (n-C8:0ACP) → 3-Oxodecanoyl-[acyl-carrier protein] + acyl carrier protein + CO2 | cytosol | 2.3.1.41 | ((g.689.peg.837 or g.689.peg.3872) and (g.689.peg.86 or g.689.peg.3715)) or g.689.peg.1149 | -
3-oxoacyl-[acyl-carrier-protein] reductase (n-C10:0) | 3-Oxodecanoyl-[acyl-carrier protein] + H+ + NADPH ⇌ (R)-3-Hydroxydecanoyl-[acyl-carrier protein] + NADP+ | cytosol | 1.1.1.100 | g.689.peg.1038 or g.689.peg.3728 or g.689.peg.151 or g.689.peg.1987 or g.689.peg.2231 or g.689.peg.1270 | -
10-methyl-undecanoyl-ACPmalonyl-[acyl-carrier-protein] C-acyltransferase (decarboxylating) | 10-methyl-undecanoyl-ACP + H+ + Malonyl-[acyl-carrier protein] → 12-methyl-3-oxo-tridecanoyl-ACP + acyl carrier protein + CO2 | cytosol | 2.3.1.41 | (g.689.peg.837 or g.689.peg.3872) and (g.689.peg.3715 or g.689.peg.86) | -
12-methyl-3-oxo-tridecanoyl-ACPNADP+ oxidoreductase | 12-methyl-3-oxo-tridecanoyl-ACP + H+ + NADPH ⇌ 12-methyl-3-hydroxy-tridecanoyl-ACP + NADP+ | cytosol | 1.1.1.100 | g.689.peg.1270 or g.689.peg.2231 or g.689.peg.1987 or g.689.peg.151 or g.689.peg.1038 or g.689.peg.3728 | -
3-oxoacyl-[acyl-carrier-protein] synthase (n-C12:0) | Decanoyl-ACP (n-C10:0ACP) + H+ + Malonyl-[acyl-carrier protein] → 3-Oxododecanoyl-[acyl-carrier protein] + acyl carrier protein + CO2 | cytosol | 2.3.1.41 | ((g.689.peg.3872 or g.689.peg.837) and (g.689.peg.86 or g.689.peg.3715)) or g.689.peg.1149 | -
3-oxoacyl-[acyl-carrier-protein] reductase (n-C12:0) | 3-Oxododecanoyl-[acyl-carrier protein] + H+ + NADPH ⇌ (R)-3-Hydroxydodecanoyl-[acyl-carrier protein] + NADP+ | cytosol | 1.1.1.100 | g.689.peg.1987 or g.689.peg.151 or g.689.peg.1038 or g.689.peg.3728 or g.689.peg.1270 or g.689.peg.2231 | -
3-oxoacyl-[acyl-carrier-protein] synthase (n-C12:1) | cis-dec-3-enoyl-[acyl-carrier protein] (n-C10:1) + H+ + Malonyl-[acyl-carrier protein] → 3-oxo-cis-dodec-5-enoyl-[acyl-carrier protein] + acyl carrier protein + CO2 | cytosol | 2.3.1.41 | - | -
12-methyl-tridecanoyl-ACPmalonyl-[acyl-carrier-protein] C-acyltransferase (decarboxylating) | 12-methyl-tridecanoyl-ACP + H+ + Malonyl-[acyl-carrier protein] → 14-methyl-3-oxo-pentadecanoyl-ACP + acyl carrier protein + CO2 | cytosol | 2.3.1.41 | (g.689.peg.3872 or g.689.peg.837) and (g.689.peg.86 or g.689.peg.3715) | -
14-methyl-3-oxo-pentadecanoyl-ACPNADP+ oxidoreductase | 14-methyl-3-oxo-pentadecanoyl-ACP + H+ + NADPH ⇌ 14-methyl-3-hydroxy-pentadecanoyl-ACP + NADP+ | cytosol | 1.1.1.100 | g.689.peg.2231 or g.689.peg.1270 or g.689.peg.1987 or g.689.peg.1038 or g.689.peg.3728 or g.689.peg.151 | -
3-oxoacyl-[acyl-carrier-protein] synthase (n-C14:0) | Dodecanoyl-ACP (n-C12:0ACP) + H+ + Malonyl-[acyl-carrier protein] → 3-Oxotetradecanoyl-[acyl-carrier protein] + acyl carrier protein + CO2 | cytosol | 2.3.1.41 | ((g.689.peg.3715 or g.689.peg.86) and (g.689.peg.3872 or g.689.peg.837)) or g.689.peg.1149 | -
3-oxoacyl-[acyl-carrier-protein] reductase (n-C14:0) | 3-Oxotetradecanoyl-[acyl-carrier protein] + H+ + NADPH ⇌ (R)-3-Hydroxytetradecanoyl-[acyl-carrier protein] + NADP+ | cytosol | 1.1.1.100 | g.689.peg.1987 or g.689.peg.3728 or g.689.peg.1038 or g.689.peg.151 or g.689.peg.2231 or g.689.peg.1270 | -
3-oxoacyl-[acyl-carrier-protein] synthase (n-C16:0) | H+ + Malonyl-[acyl-carrier protein] + Myristoyl-ACP (n-C14:0ACP) → 3-Oxohexadecanoyl-[acyl-carrier protein] + acyl carrier protein + CO2 | cytosol | 2.3.1.41 | ((g.689.peg.837 or g.689.peg.3872) and (g.689.peg.86 or g.689.peg.3715)) or g.689.peg.1149 | -
3-oxoacyl-[acyl-carrier-protein] reductase (n-C16:0) | 3-Oxohexadecanoyl-[acyl-carrier protein] + H+ + NADPH ⇌ R-3-hydroxypalmitoyl-[acyl-carrier protein] + NADP+ | cytosol | 1.1.1.100 | g.689.peg.1270 or g.689.peg.2231 or g.689.peg.1987 or g.689.peg.151 or g.689.peg.3728 or g.689.peg.1038 | -
3-oxoacyl-[acyl-carrier-protein] synthase (n-C16:1) | H+ + Malonyl-[acyl-carrier protein] + cis-tetradec-7-enoyl-[acyl-carrier protein] (n-C14:1) → 3-oxo-cis-palm-9-eoyl-[acyl-carrier protein] + acyl carrier protein + CO2 | cytosol | 2.3.1.41 | - | -
3-oxoacyl-[acyl-carrier-protein] synthase (n-C18:0) | H+ + Malonyl-[acyl-carrier protein] + Palmitoyl-ACP (n-C16:0ACP) → 3-Oxooctadecanoyl-[acyl-carrier protein] + acyl carrier protein + CO2 | cytosol | 2.3.1.41 | (g.689.peg.837 or g.689.peg.3872) and (g.689.peg.3715 or g.689.peg.86) | -
3-oxoacyl-[acyl-carrier-protein] reductase (n-C18:0) | 3-Oxooctadecanoyl-[acyl-carrier protein] + H+ + NADPH ⇌ (R)-3-Hydroxyoctadecanoyl-[acyl-carrier protein] + NADP+ | cytosol | 1.1.1.100 | g.689.peg.1987 or g.689.peg.1038 or g.689.peg.3728 or g.689.peg.151 or g.689.peg.2231 or g.689.peg.1270 | -
3-oxoacyl-[acyl-carrier-protein] synthase (n-C18:1) | H+ + cis-hexadec-9-enoyl-[acyl-carrier protein] (n-C16:1) + Malonyl-[acyl-carrier protein] → 3-oxo-cis-vacc-11-enoyl-[acyl-carrier protein] + acyl carrier protein + CO2 | cytosol | 2.3.1.41 | - | -
2-methylpropionyl-ACPmalonyl-[acyl-carrier-protein] C-acyltransferase (decarboxylating) | 2-methylpropionyl-ACP,isobutyryl-ACP + H+ + Malonyl-[acyl-carrier protein] → 4-methyl-3-oxo-pentanoyl-ACP + acyl carrier protein + CO2 | cytosol | 2.3.1.41 | (g.689.peg.86 or g.689.peg.3715) and (g.689.peg.3872 or g.689.peg.837) | -
4-methyl-3-oxo-pentanoyl-ACPNADP+ oxidoreductase | 4-methyl-3-oxo-pentanoyl-ACP + H+ + NADPH ⇌ 4-methyl-3-hydroxy-pentanoyl-ACP + NADP+ | cytosol | 1.1.1.100 | g.689.peg.2231 or g.689.peg.1270 or g.689.peg.1038 or g.689.peg.3728 or g.689.peg.151 or g.689.peg.1987 | -
3-methylbutanoyl-ACPmalonyl-[acyl-carrier-protein] C-acyltransferase (decarboxylating) | 3-methylbutanoyl-ACP,isovaleryl-ACP + H+ + Malonyl-[acyl-carrier protein] → 5-methyl-3-oxo-hexanoyl-ACP + acyl carrier protein + CO2 | cytosol | 2.3.1.41 | (g.689.peg.3872 or g.689.peg.837) and (g.689.peg.3715 or g.689.peg.86) | -
5-methyl-3-oxo-hexanoyl-ACPNADP+ oxidoreductase | 5-methyl-3-oxo-hexanoyl-ACP + H+ + NADPH ⇌ 5-methyl-3-hydroxy-hexanoyl-ACP + NADP+ | cytosol | 1.1.1.100 | g.689.peg.2231 or g.689.peg.1270 or g.689.peg.1987 or g.689.peg.3728 or g.689.peg.1038 or g.689.peg.151 | -
5-methyl-3-hydroxy-hexanoyl-ACP hydro-lyase | 5-methyl-3-hydroxy-hexanoyl-ACP → 5-methyl-trans-hex-2-enoyl-ACP + H2O | cytosol | 4.2.1.59 | - | -
5mthex2eACP[c][e]:nad[c]P+ oxidoreductase (A-specific) | 5-methyl-trans-hex-2-enoyl-ACP + H+ + NADPH → 5-methyl-hexanoyl-ACP + NADP+ | cytosol | 1.3.1.10 | - | -
5-methyl-hexanoyl-ACPmalonyl-[acyl-carrier-protein] C-acyltransferase (decarboxylating) | 5-methyl-hexanoyl-ACP + H+ + Malonyl-[acyl-carrier protein] → 7-methyl-3-oxo-octanoyl-ACP + acyl carrier protein + CO2 | cytosol | 2.3.1.41 | (g.689.peg.3715 or g.689.peg.86) and (g.689.peg.3872 or g.689.peg.837) | -
7-methyl-3-oxo-octanoyl-ACPNADP+ oxidoreductase | 7-methyl-3-oxo-octanoyl-ACP + H+ + NADPH ⇌ 7-methyl-3-hydroxy-octanoyl-ACP + NADP+ | cytosol | 1.1.1.100 | g.689.peg.151 or g.689.peg.3728 or g.689.peg.1038 or g.689.peg.1987 or g.689.peg.1270 or g.689.peg.2231 | -
7-methyl-3-hydroxy-octanoyl-ACP hydro-lyase | 7-methyl-3-hydroxy-octanoyl-ACP → 7-methyl-trans-oct-2-enoyl-ACP + H2O | cytosol | 4.2.1.59 | - | -
7mtoct2eACP[c][e]:nad[c]P+ oxidoreductase (A-specific) | 7-methyl-trans-oct-2-enoyl-ACP + H+ + NADPH → 7-methyl-octanoyl-ACP + NADP+ | cytosol | 1.3.1.10 | - | -
7-methyl-octanoyl-ACPmalonyl-[acyl-carrier-protein] C-acyltransferase (decarboxylating) | 7-methyl-octanoyl-ACP + H+ + Malonyl-[acyl-carrier protein] → 9-methyl-3-oxo-decanoyl-ACP + acyl carrier protein + CO2 | cytosol | 2.3.1.41 | (g.689.peg.86 or g.689.peg.3715) and (g.689.peg.837 or g.689.peg.3872) | -
9-methyl-3-oxo-decanoyl-ACPNADP+ oxidoreductase | 9-methyl-3-oxo-decanoyl-ACP + H+ + NADPH ⇌ 9-methyl-3-hydroxy-decanoyl-ACP + NADP+ | cytosol | 1.1.1.100 | g.689.peg.2231 or g.689.peg.1270 or g.689.peg.1038 or g.689.peg.3728 or g.689.peg.151 or g.689.peg.1987 | -
9-methyl-3-hydroxy-decanoyl-ACP hydro-lyase | 9-methyl-3-hydroxy-decanoyl-ACP → 9-methyl-trans-dec-2-enoyl-ACP + H2O | cytosol | 4.2.1.59 | - | -
9-methyl-trans-dec-2-enoyl-ACPNAD+ oxidoreductase (A-specific) | 9-methyl-trans-dec-2-enoyl-ACP + H+ + NADH → 9-methyl-decanoyl-ACP + NAD+ | cytosol | 1.3.1.9 | - | -
9-methyl-decanoyl-ACPmalonyl-[acyl-carrier-protein] C-acyltransferase (decarboxylating) | 9-methyl-decanoyl-ACP + H+ + Malonyl-[acyl-carrier protein] → 11-methyl-3-oxo-dodecanoyl-ACP + acyl carrier protein + CO2 | cytosol | 2.3.1.41 | (g.689.peg.3872 or g.689.peg.837) and (g.689.peg.3715 or g.689.peg.86) | -
11-methyl-3-oxo-dodecanoyl-ACPNADP+ oxidoreductase | 11-methyl-3-oxo-dodecanoyl-ACP + H+ + NADPH ⇌ 11-methyl-3-hydroxy-dodecanoyl-ACP + NADP+ | cytosol | 1.1.1.100 | g.689.peg.1987 or g.689.peg.151 or g.689.peg.1038 or g.689.peg.3728 or g.689.peg.1270 or g.689.peg.2231 | -
11-methyl-3-hydroxy-dodecanoyl-ACP hydro-lyase | 11-methyl-3-hydroxy-dodecanoyl-ACP → 11-methyl-trans-dodec-2-enoyl-ACP + H2O | cytosol | 4.2.1.59 | - | -
11-methyl-trans-dodec-2-enoyl-ACPNAD+ oxidoreductase (A-specific) | 11-methyl-trans-dodec-2-enoyl-ACP + H+ + NADH → 11-methyl-dodecanoyl-ACP + NAD+ | cytosol | 1.3.1.9 | - | -
11-methyl-dodecanoyl-ACPmalonyl-[acyl-carrier-protein] C-acyltransferase (decarboxylating) | 11-methyl-dodecanoyl-ACP + H+ + Malonyl-[acyl-carrier protein] → 13-methyl-3-oxo-tetra-decanoyl-ACP + acyl carrier protein + CO2 | cytosol | 2.3.1.41 | (g.689.peg.837 or g.689.peg.3872) and (g.689.peg.3715 or g.689.peg.86) | -
13-methyl-3-oxo-tetra-decanoyl-ACPNADP+ oxidoreductase | 13-methyl-3-oxo-tetra-decanoyl-ACP + H+ + NADPH ⇌ 13-methyl-3-hydroxy-tetra-decanoyl-ACP + NADP+ | cytosol | 1.1.1.100 | g.689.peg.1270 or g.689.peg.2231 or g.689.peg.1987 or g.689.peg.151 or g.689.peg.3728 or g.689.peg.1038 | -
13-methyl-3-hydroxy-tetra-decanoyl-ACP hydro-lyase | 13-methyl-3-hydroxy-tetra-decanoyl-ACP → 13-methyl-trans-tetra-dec-2-enoyl-ACP + H2O | cytosol | 4.2.1.59 | - | -
13-methyl-trans-tetra-dec-2-enoyl-ACPNAD+ oxidoreductase (A-specific) | 13-methyl-trans-tetra-dec-2-enoyl-ACP + H+ + NADH → 13-methyl-tetra-decanoyl-ACP + NAD+ | cytosol | 1.3.1.9 | - | -
13-methyl-tetra-decanoyl-ACPmalonyl-[acyl-carrier-protein] C-acyltransferase (decarboxylating) | 13-methyl-tetra-decanoyl-ACP + H+ + Malonyl-[acyl-carrier protein] → 15-methyl-3-oxo-hexa-decanoyl-ACP + acyl carrier protein + CO2 | cytosol | 2.3.1.41 | (g.689.peg.837 or g.689.peg.3872) and (g.689.peg.3715 or g.689.peg.86) | -
15-methyl-3-oxo-hexa-decanoyl-ACPNADP+ oxidoreductase | 15-methyl-3-oxo-hexa-decanoyl-ACP + H+ + NADPH ⇌ 15-methyl-3-hydroxy-hexa-decanoyl-ACP + NADP+ | cytosol | 1.1.1.100 | g.689.peg.1987 or g.689.peg.151 or g.689.peg.3728 or g.689.peg.1038 or g.689.peg.1270 or g.689.peg.2231 | -
15-methyl-3-hydroxy-hexa-decanoyl-ACP hydro-lyase | 15-methyl-3-hydroxy-hexa-decanoyl-ACP → 15-methyl-trans-hexa-dec-2-enoyl-ACP + H2O | cytosol | 4.2.1.59 | - | -
15-methyl-trans-hexa-dec-2-enoyl-ACPNAD+ oxidoreductase (A-specific) | 15-methyl-trans-hexa-dec-2-enoyl-ACP + H+ + NADH → 15-methyl-hexa-decanoyl-ACP + NAD+ | cytosol | 1.3.1.9 | - | -
4-methyl-3-oxo-hexanoyl-ACPmalonyl-[acyl-carrier-protein] C-acyltransferase (decarboxylating) | 2-methylbutanoyl-ACP,2-methylbutyryl-ACP + H+ + Malonyl-[acyl-carrier protein] → 4-methyl-3-oxo-hexanoyl-ACP + acyl carrier protein + CO2 | cytosol | 2.3.1.41 | (g.689.peg.837 or g.689.peg.3872) and (g.689.peg.3715 or g.689.peg.86) | -
4-methyl-3-oxo-hexanoyl-ACPNADP+ oxidoreductase | 4-methyl-3-oxo-hexanoyl-ACP + H+ + NADPH ⇌ 4-methyl-3-hydroxy-hexanoyl-ACP + NADP+ | cytosol | 1.1.1.100 | g.689.peg.3728 or g.689.peg.1038 or g.689.peg.151 or g.689.peg.1987 or g.689.peg.2231 or g.689.peg.1270 | -
4-methyl-3-hydroxy-hexanoyl-ACP hydro-lyase | 4-methyl-3-hydroxy-hexanoyl-ACP → 4-methyl-trans-hex-2-enoyl-ACP + H2O | cytosol | 4.2.1.59 | - | -
4mthex2eACP[c][e]:nad[c]P+ oxidoreductase (A-specific) | 4-methyl-trans-hex-2-enoyl-ACP + H+ + NADPH → 4-methyl-hexanoyl-ACP + NADP+ | cytosol | 1.3.1.10 | - | -
4-methyl-hexanoyl-ACPmalonyl-[acyl-carrier-protein] C-acyltransferase (decarboxylating) | 4-methyl-hexanoyl-ACP + H+ + Malonyl-[acyl-carrier protein] → 6-methyl-3-oxo-octanoyl-ACP + acyl carrier protein + CO2 | cytosol | 2.3.1.41 | (g.689.peg.86 or g.689.peg.3715) and (g.689.peg.837 or g.689.peg.3872) | -
6-methyl-3-oxo-octanoyl-ACPNADP+ oxidoreductase | 6-methyl-3-oxo-octanoyl-ACP + H+ + NADPH ⇌ 6-methyl-3-hydroxy-octanoyl-ACP + NADP+ | cytosol | 1.1.1.100 | g.689.peg.1987 or g.689.peg.3728 or g.689.peg.1038 or g.689.peg.151 or g.689.peg.2231 or g.689.peg.1270 | -
6-methyl-3-hydroxy-octanoyl-ACP hydro-lyase | 6-methyl-3-hydroxy-octanoyl-ACP → 6-methyl-trans-oct-2-enoyl-ACP + H2O | cytosol | 4.2.1.59 | - | -
6-methyl-trans-oct-2-enoyl-ACPNAD+ oxidoreductase (A-specific) | 6-methyl-trans-oct-2-enoyl-ACP + H+ + NADH → 6-methyl-octanoyl-ACP + NAD+ | cytosol | 1.3.1.9 | - | -
6-methyl-octanoyl-ACPmalonyl-[acyl-carrier-protein] C-acyltransferase (decarboxylating) | 6-methyl-octanoyl-ACP + H+ + Malonyl-[acyl-carrier protein] → 8-methyl-3-oxo-decanoyl-ACP + acyl carrier protein + CO2 | cytosol | 2.3.1.41 | (g.689.peg.837 or g.689.peg.3872) and (g.689.peg.3715 or g.689.peg.86) | -
8-methyl-3-oxo-decanoyl-ACPNADP+ oxidoreductase | 8-methyl-3-oxo-decanoyl-ACP + H+ + NADPH ⇌ 8-methyl-3-hydroxy-decanoyl-ACP + NADP+ | cytosol | 1.1.1.100 | g.689.peg.1987 or g.689.peg.151 or g.689.peg.3728 or g.689.peg.1038 or g.689.peg.1270 or g.689.peg.2231 | -
8-methyl-3-hydroxy-decanoyl-ACP hydro-lyase | 8-methyl-3-hydroxy-decanoyl-ACP → 8-methyl-trans-dec-2-enoyl-ACP + H2O | cytosol | 4.2.1.59 | - | -
8-methyl-trans-dec-2-enoyl-ACPNAD+ oxidoreductase (A-specific) | 8-methyl-trans-dec-2-enoyl-ACP + H+ + NADH → 8-methyl-decanoyl-ACP + NAD+ | cytosol | 1.3.1.9 | - | -
8-methyl-decanoyl-ACPmalonyl-[acyl-carrier-protein] C-acyltransferase (decarboxylating) | 8-methyl-decanoyl-ACP + H+ + Malonyl-[acyl-carrier protein] → 10-methyl-3-oxo-dodecanoyl-ACP + acyl carrier protein + CO2 | cytosol | 2.3.1.41 | (g.689.peg.3715 or g.689.peg.86) and (g.689.peg.837 or g.689.peg.3872) | -
10-methyl-3-oxo-dodecanoyl-ACPNADP+ oxidoreductase | 10-methyl-3-oxo-dodecanoyl-ACP + H+ + NADPH ⇌ 10-methyl-3-hydroxy-dodecanoyl-ACP + NADP+ | cytosol | 1.1.1.100 | g.689.peg.2231 or g.689.peg.1270 or g.689.peg.3728 or g.689.peg.1038 or g.689.peg.151 or g.689.peg.1987 | -
10-methyl-3-hydroxy-dodecanoyl-ACP hydro-lyase | 10-methyl-3-hydroxy-dodecanoyl-ACP → 10-methyl-trans-dodec-2-enoyl-ACP + H2O | cytosol | 4.2.1.59 | - | -
10mtddec2eACP[c][e]:nad[c]P+ oxidoreductase (A-specific) | 10-methyl-trans-dodec-2-enoyl-ACP + H+ + NADPH → 10-methyl-dodecanoyl-ACP + NADP+ | cytosol | 1.3.1.10 | - | -
10-methyl-dodecanoyl-ACPmalonyl-[acyl-carrier-protein] C-acyltransferase (decarboxylating) | 10-methyl-dodecanoyl-ACP + H+ + Malonyl-[acyl-carrier protein] → 12-methyl-3-oxo-tetra-decanoyl-ACP + acyl carrier protein + CO2 | cytosol | 2.3.1.41 | (g.689.peg.3872 or g.689.peg.837) and (g.689.peg.86 or g.689.peg.3715) | -
12-methyl-3-oxo-tetra-decanoyl-ACPNADP+ oxidoreductase | 12-methyl-3-oxo-tetra-decanoyl-ACP + H+ + NADPH ⇌ 12-methyl-3-hydroxy-tetra-decanoyl-ACP + NADP+ | cytosol | 1.1.1.100 | g.689.peg.2231 or g.689.peg.1270 or g.689.peg.1987 or g.689.peg.1038 or g.689.peg.3728 or g.689.peg.151 | -
12-methyl-3-hydroxy-tetra-decanoyl-ACP hydro-lyase | 12-methyl-3-hydroxy-tetra-decanoyl-ACP → 12-methyl-trans-tetra-dec-2-enoyl-ACP + H2O | cytosol | 4.2.1.59 | - | -
12-methyl-trans-tetra-dec-2-enoyl-ACPNAD+ oxidoreductase (A-specific) | 12-methyl-trans-tetra-dec-2-enoyl-ACP + H+ + NADH → 12-methyl-tetra-decanoyl-ACP + NAD+ | cytosol | 1.3.1.9 | - | -
12-methyl-tetra-decanoyl-ACPmalonyl-[acyl-carrier-protein] C-acyltransferase (decarboxylating) | 12-methyl-tetra-decanoyl-ACP + H+ + Malonyl-[acyl-carrier protein] → 14-methyl-3-oxo-hexa-decanoyl-ACP + acyl carrier protein + CO2 | cytosol | 2.3.1.41 | (g.689.peg.837 or g.689.peg.3872) and (g.689.peg.86 or g.689.peg.3715) | -
14-methyl-3-oxo-hexa-decanoyl-ACPNADP+ oxidoreductase | 14-methyl-3-oxo-hexa-decanoyl-ACP + H+ + NADPH ⇌ 14-methyl-3-hydroxy-hexa-decanoyl-ACP + NADP+ | cytosol | 1.1.1.100 | g.689.peg.1270 or g.689.peg.2231 or g.689.peg.151 or g.689.peg.1038 or g.689.peg.3728 or g.689.peg.1987 | -
14-methyl-3-hydroxy-hexa-decanoyl-ACP hydro-lyase | 14-methyl-3-hydroxy-hexa-decanoyl-ACP → 14-methyl-trans-hexa-dec-2-enoyl-ACP + H2O | cytosol | 4.2.1.59 | - | -
14-methyl-trans-hexa-dec-2-enoyl-ACPNAD+ oxidoreductase (A-specific) | 14-methyl-trans-hexa-dec-2-enoyl-ACP + H+ + NADH → 14-methyl-hexa-decanoyl-ACP + NAD+ | cytosol | 1.3.1.9 | - | -
4-methyl-pentanoyl-ACPmalonyl-[acyl-carrier-protein] C-acyltransferase (decarboxylating) | 4-methyl-pentanoyl-ACP + H+ + Malonyl-[acyl-carrier protein] → 6-methyl-3-oxo-heptanoyl-ACP + acyl carrier protein + CO2 | cytosol | 2.3.1.41 | (g.689.peg.86 or g.689.peg.3715) and (g.689.peg.837 or g.689.peg.3872) | -
6-methyl-3-oxo-heptanoyl-ACPNADP+ oxidoreductase | 6-methyl-3-oxo-heptanoyl-ACP + H+ + NADPH ⇌ 6-methyl-3-hydroxy-heptanoyl-ACP + NADP+ | cytosol | 1.1.1.100 | g.689.peg.2231 or g.689.peg.1270 or g.689.peg.1987 or g.689.peg.1038 or g.689.peg.3728 or g.689.peg.151 | -
3-oxoacyl-[acyl-carrier-protein] synthase (n-C6:0) | Butyryl-ACP (n-C4:0ACP) + H+ + Malonyl-[acyl-carrier protein] → 3-Oxohexanoyl-[acyl-carrier protein] + acyl carrier protein + CO2 | cytosol | 2.3.1.41 | ((g.689.peg.837 or g.689.peg.3872) and (g.689.peg.3715 or g.689.peg.86)) or g.689.peg.1149 | -
3-oxoacyl-[acyl-carrier-protein] reductase (n-C6:0) | 3-Oxohexanoyl-[acyl-carrier protein] + H+ + NADPH ⇌ (R)-3-Hydroxyhexanoyl-[acyl-carrier protein] + NADP+ | cytosol | 1.1.1.100 | g.689.peg.1270 or g.689.peg.2231 or g.689.peg.1987 or g.689.peg.151 or g.689.peg.1038 or g.689.peg.3728 | -
6-methyl-heptanoyl-ACPmalonyl-[acyl-carrier-protein] C-acyltransferase (decarboxylating) | 6-methyl-heptanoyl-ACP + H+ + Malonyl-[acyl-carrier protein] → 8-methyl-3-oxo-nonanoyl-ACP + acyl carrier protein + CO2 | cytosol | 2.3.1.41 | (g.689.peg.3872 or g.689.peg.837) and (g.689.peg.3715 or g.689.peg.86) | -
8-methyl-3-oxo-nonanoyl-ACPNADP+ oxidoreductase | 8-methyl-3-oxo-nonanoyl-ACP + H+ + NADPH ⇌ 8-methyl-3-hydroxy-nonanoyl-ACP + NADP+ | cytosol | 1.1.1.100 | g.689.peg.2231 or g.689.peg.1270 or g.689.peg.1987 or g.689.peg.1038 or g.689.peg.3728 or g.689.peg.151 | -
3-oxoacyl-[acyl-carrier-protein] synthase (n-C8:0) | H+ + Hexanoyl-ACP (n-C6:0ACP) + Malonyl-[acyl-carrier protein] → 3-Oxooctanoyl-[acyl-carrier protein] + acyl carrier protein + CO2 | cytosol | 2.3.1.41 | ((g.689.peg.3872 or g.689.peg.837) and (g.689.peg.3715 or g.689.peg.86)) or g.689.peg.1149 | -
3-oxoacyl-[acyl-carrier-protein] reductase (n-C8:0) | 3-Oxooctanoyl-[acyl-carrier protein] + H+ + NADPH ⇌ (R)-3-Hydroxyoctanoyl-[acyl-carrier protein] + NADP+ | cytosol | 1.1.1.100 | g.689.peg.1987 or g.689.peg.1038 or g.689.peg.3728 or g.689.peg.151 or g.689.peg.2231 or g.689.peg.1270 | -
8-methyl-nonanoyl-ACPmalonyl-[acyl-carrier-protein] C-acyltransferase (decarboxylating) | 8-methyl-nonanoyl-ACP + H+ + Malonyl-[acyl-carrier protein] → 10-methyl-3-oxo-undecanoyl-ACP + acyl carrier protein + CO2 | cytosol | 2.3.1.41 | (g.689.peg.86 or g.689.peg.3715) and (g.689.peg.3872 or g.689.peg.837) | -
10-methyl-3-oxo-undecanoyl-ACPNADP+ oxidoreductase | 10-methyl-3-oxo-undecanoyl-ACP + H+ + NADPH ⇌ 10-methyl-3-hydroxy-undecanoyl-ACP + NADP+ | cytosol | 1.1.1.100 | g.689.peg.1987 or g.689.peg.1038 or g.689.peg.3728 or g.689.peg.151 or g.689.peg.2231 or g.689.peg.1270 | -
acyl-CoA dehydrogenase (octanoyl-CoA), reversed | H+ + NADH + trans-Oct-2-enoyl-CoA → NAD+ + Octanoyl-CoA (n-C8:0CoA) | cytosol | 1.3.8.7, 1.3.8.8 | g.689.peg.296 | -
acyl-CoA dehydrogenase (decanoyl-CoA), reversed | trans-Dec-2-enoyl-CoA + H+ + NADH → Decanoyl-CoA (n-C10:0CoA) + NAD+ | cytosol | 1.3.8.7, 1.3.8.8 | g.689.peg.296 | -
acyl-CoA dehydrogenase (dodecanoyl-CoA), reversed | trans-Dodec-2-enoyl-CoA + H+ + NADH → Dodecanoyl-CoA (n-C12:0CoA) + NAD+ | cytosol | 1.3.8.7, 1.3.8.8 | g.689.peg.296 | -
acyl-CoA dehydrogenase (tetradecanoyl-CoA), reversed | H+ + NADH + trans-Tetradec-2-enoyl-CoA → NAD+ + Tetradecanoyl-CoA (n-C14:0CoA) | cytosol | 1.3.8.7, 1.3.8.8 | g.689.peg.296 | -
fatty-acid--CoA ligase (tetradecanoate) | ATP + CoA + tetradecanoate (n-C14:0) ⇌ AMP + Diphosphate + Tetradecanoyl-CoA (n-C14:0CoA) | cytosol | - | g.689.peg.1215 or g.689.peg.4098 or g.689.peg.1409 or g.689.peg.23 or g.689.peg.4820 or g.689.peg.1093 | -
acyl-CoA dehydrogenase (hexadecanoyl-CoA), irreversible | H+ + trans-Hexadec-2-enoyl-CoA + NADH → NAD+ + Palmitoyl-CoA (n-C16:0CoA) | cytosol | 1.3.8.7, 1.3.8.8 | g.689.peg.296 | -
enoyl-[acyl-carrier-protein] reductase (NADH) (n-C12:1) | H+ + NADH + trans-3-cis-5-dodecenoyl-[acyl-carrier protein] → cis-dodec-5-enoyl-[acyl-carrier protein] (n-C12:1) + NAD+ | cytosol | 1.3.1.9 | - | -
3-oxoacyl-[acyl-carrier-protein] synthase (n-C14:1) | cis-dodec-5-enoyl-[acyl-carrier protein] (n-C12:1) + H+ + Malonyl-[acyl-carrier protein] → 3-oxo-cis-myristol-7-eoyl-[acyl-carrier protein] + acyl carrier protein + CO2 | cytosol | 2.3.1.41 | - | -
3-hydroxyacyl-CoA ((R)-3-hydroxybutanoyl-CoA) | (R)-3-hydroxybutanoyl-CoA(4-) ⇌ crotonoyl-CoA(4-) + H2O | cytosol | 4.2.1.55 | g.689.peg.1807 or g.689.peg.4664 or g.689.peg.1129 or g.689.peg.2733 or g.689.peg.2896 | -
3-hydroxyacyl-CoA dehydratase (3-hydroxybutanoyl-CoA) | (S)-3-hydroxybutanoyl-CoA(4-) ⇌ crotonoyl-CoA(4-) + H2O | cytosol | 4.2.1.17 | - | -
C160 Fatty Acid Activation | ATP + CoA + Hexadecanoate (n-C16:0) → AMP + Palmitoyl-CoA (n-C16:0CoA) + Diphosphate | cytosol | 6.2.1.3 | g.689.peg.1093 or g.689.peg.23 or g.689.peg.4098 or g.689.peg.1215 or g.689.peg.1409 or g.689.peg.4820 | -
Fatty-Acid- Coenzyme A Ligase (Hexadecenoate) | ATP + CoA + Hexadecenoate (n-C16:1) ⇌ AMP + Hexadecenoyl-CoA (n-C16:1CoA) + Diphosphate | cytosol | - | g.689.peg.1093 or g.689.peg.23 or g.689.peg.1409 or g.689.peg.1215 or g.689.peg.4098 or g.689.peg.4820 | -
C180 Fatty Acid Activation | ATP + CoA + octadecanoate (n-C18:0) → AMP + Diphosphate + Stearoyl-CoA (n-C18:0CoA) | cytosol | 6.2.1.3 | g.689.peg.4820 or g.689.peg.23 or g.689.peg.1409 or g.689.peg.1215 or g.689.peg.4098 or g.689.peg.1093 | -
C181 Fatty Acid Activation | ATP + CoA + octadecenoate (n-C18:1) → AMP + Octadecenoyl-CoA (n-C18:1CoA) + Diphosphate | cytosol | 6.2.1.3 | g.689.peg.1093 or g.689.peg.4820 or g.689.peg.4098 or g.689.peg.1215 or g.689.peg.1409 or g.689.peg.23 | -
fatty-acid--CoA ligase (ANTEISO15) | ATP + CoA + Fatty acid (Anteiso-C15:0) ⇌ fa4coa,Anteiso-C15:0 CoA Anteisopentadecanoyl-CoA + AMP + Diphosphate | cytosol | 6.2.1.3 | g.689.peg.4820 or g.689.peg.1215 or g.689.peg.4098 or g.689.peg.1409 or g.689.peg.23 or g.689.peg.1093 | -
fatty-acid--CoA ligase (ANTEISO17) | ATP + CoA + Fatty acid (Anteiso-C17:0) ⇌ fa12coa,Anteiso-C17:0 CoA Anteisoheptadecanoyl-CoA + AMP + Diphosphate | cytosol | 6.2.1.3 | g.689.peg.1093 or g.689.peg.4820 or g.689.peg.23 or g.689.peg.4098 or g.689.peg.1215 or g.689.peg.1409 | -
fatty-acid--CoA ligase (ISO14) | ATP + CoA + Fatty acid (Iso-C14:0) ⇌ AMP + fa1coa,Iso-C14:0 CoA Isotetradecanoyl-CoA + Diphosphate | cytosol | 6.2.1.3 | g.689.peg.23 or g.689.peg.1215 or g.689.peg.4098 or g.689.peg.1409 or g.689.peg.4820 or g.689.peg.1093 | -
fatty-acid--CoA ligase (ISO15) | ATP + CoA + Fatty acid (Iso-C15:0) ⇌ AMP + fa3coa,Iso-C15:0 CoA Isopentadecanoyl-CoA + Diphosphate | cytosol | 6.2.1.3 | g.689.peg.23 or g.689.peg.1409 or g.689.peg.1215 or g.689.peg.4098 or g.689.peg.4820 or g.689.peg.1093 | -
fatty-acid--CoA ligase (ISO16) | ATP + CoA + Fatty acid (iso-C16:0) ⇌ AMP + fa6coa,Iso-C16:0 CoA Isohexadecanoyl-CoA + Diphosphate | cytosol | 6.2.1.3 | g.689.peg.1093 or g.689.peg.4820 or g.689.peg.23 or g.689.peg.1409 or g.689.peg.1215 or g.689.peg.4098 | -
fatty-acid--CoA ligase (ISO17) | ATP + CoA + Fatty acid (Iso-C17:0) ⇌ AMP + fa11coa, Iso-C17:0 CoA Isoheptadecanoyl-CoA + Diphosphate | cytosol | 6.2.1.3 | g.689.peg.23 or g.689.peg.1215 or g.689.peg.4098 or g.689.peg.1409 or g.689.peg.4820 or g.689.peg.1093 | -
3-hydroxyacyl-CoA dehydrogenase (acetoacetyl-CoA) | Acetoacetyl-CoA + H+ + NADH ⇌ (S)-3-hydroxybutanoyl-CoA(4-) + NAD+ | cytosol | 1.1.1.35 | - | -
beta-ketoacyl-ACP synthase | Acetyl-ACP + H+ + Malonyl-[acyl-carrier protein] → acyl carrier protein + Acetoacetyl-ACP + CO2 | cytosol | 2.3.1.41 | ((g.689.peg.3872 or g.689.peg.837) and (g.689.peg.86 or g.689.peg.3715)) or g.689.peg.1149 | -
3-oxoacyl-[acyl-carrier-protein] reductase (n-C4:0) | Acetoacetyl-ACP + H+ + NADPH ⇌ (3R)-3-Hydroxyacyl-[acyl-carrier protein] + NADP+ | cytosol | 1.1.1.100 | g.689.peg.1270 or g.689.peg.2231 or g.689.peg.151 or g.689.peg.3728 or g.689.peg.1038 or g.689.peg.1987 | -

Subsystem: Fatty acid synthesis